A KEGG organism pathway
Organism: Brevibacterium sp. JSBI002 (Prokaryotes > Bacteria > Actinomycetota > Brevibacterium)
Projected from a reference pathway through KEGG orthologs, so not all of it need apply to this organism.
Only part of this genome's gene assignments is listed here.

Reaction sequence 1
Step 1: L-Aspartate => Iminoaspartate. L-Aspartate + Oxygen <=> Iminoaspartate + Hydrogen peroxide (R00481, EC 1.4.3.16). Catalysed by L-aspartate oxidase: nadB (LJ362_12635).
Step 2: Iminoaspartate => Quinolinate. Quinolinate + 2 H2O + Orthophosphate <=> Iminoaspartate + Glycerone phosphate (R04292, EC 2.5.1.72). Catalysed by quinolinate synthase: nadA (LJ362_12630).
Step 3: Quinolinate => Nicotinate D-ribonucleotide. Nicotinate D-ribonucleotide + Diphosphate + CO2 <=> Quinolinate + 5-Phospho-alpha-D-ribose 1-diphosphate (R03348, EC 2.4.2.19). Catalysed by nicotinate-nucleotide pyrophosphorylase (carboxylating): nadC (LJ362_12640).
Step 4: Nicotinate D-ribonucleotide <=> Deamino-NAD+. ATP + Nicotinate D-ribonucleotide <=> Diphosphate + Deamino-NAD+ (R03005, EC 2.7.7.18). Catalysed by nicotinate-nucleotide adenylyltransferase: nadD (LJ362_07680).
Step 5: Deamino-NAD+ => NAD+. ATP + Deamino-NAD+ + Ammonia <=> AMP + Diphosphate + NAD+ (R00189, EC 6.3.1.5). Catalysed by NAD+ synthase: nadE (LJ362_09410).

Further reactions
- Blue pigment => 3,3'-Bipyridine-2,2',5,5',6,6'-hexol. 3,3'-Bipyridine-2,2',5,5',6,6'-hexol + NAD+ <=> Blue pigment + NADH + H+ (R10131, EC 1.1.1.328). Catalysed by nicotine blue oxidoreductase: LJ362_13235.
- Blue pigment => 3,3'-Bipyridine-2,2',5,5',6,6'-hexol. 3,3'-Bipyridine-2,2',5,5',6,6'-hexol + NADP+ <=> Blue pigment + NADPH + H+ (R10132, EC 1.1.1.328). Catalysed by nicotine blue oxidoreductase: LJ362_13235.
- Nicotinate D-ribonucleotide <=> Nicotinate. Nicotinate D-ribonucleotide + Diphosphate + ADP + Orthophosphate <=> Nicotinate + 5-Phospho-alpha-D-ribose 1-diphosphate + ATP + H2O + H+ (R01724, EC 6.3.4.21). Catalysed by nicotinate phosphoribosyltransferase: LJ362_05110.
- Deamino-NAD+ => Nicotinate D-ribonucleotide. Deamino-NAD+ + H2O <=> AMP + Nicotinate D-ribonucleotide (R03004, EC 3.6.1.22). Catalysed by NAD+ diphosphatase: nudC (LJ362_06955).
- NAD+ => Nicotinamide D-ribonucleotide. NAD+ + H2O <=> AMP + Nicotinamide D-ribonucleotide (R00103, EC 3.6.1.22). Catalysed by NAD+ diphosphatase: nudC.
- Nicotinamide D-ribonucleotide <=> NAD+. ATP + Nicotinamide D-ribonucleotide <=> Diphosphate + NAD+ (R00137, EC 2.7.7.18). Catalysed by nicotinate-nucleotide adenylyltransferase: nadD.

The pathway described above: Nicotinate and nicotinamide metabolism - Brevibacterium sp. JSBI002
KEGG pathway brej00760
Class: Metabolism > Metabolism of cofactors and vitamins

Modules complete in this genome
- NAD biosynthesis, aspartate => quinolinate => NAD (M00115)
